AGORA2 Salmonella enterica subsp enterica serovar Agona str 32 A 00: Butanoate metabolism
Organism: Salmonella enterica subsp enterica serovar Agona str 32 A 00
9 reactions and 9 genes.

1. (S)-3-Hydroxybutanoyl-coa[c] 3-epimerase (3HBCOAE), EC 5.1.2.3
   (S)-3-hydroxybutanoyl-CoA(4-) <=> (R)-3-hydroxybutanoyl-CoA(4-)  (cytosol)
   Genes: (SA32_RS16975 or SA32_RS21890) or (SA32_RS21890 or SA32_RS16975)
   MetaNetX MNXR6494

2. Acetyl-CoA:acetoacetyl-CoA transferase, reversible (ACACCTr), EC 2.8.3.8
   Acetoacetyl-CoA + Acetate <=> Acetoacetate + Acetyl-CoA  (cytosol)
   Genes: SA32_RS20665 and SA32_RS20665
   MetaNetX MNXR340

3. (R)-3-Hydroxybutanoate:NAD+ oxidoreductase (BDH), EC 1.1.1.30
   (R)-3-hydroxybutyrate + NAD+ <=> Acetoacetate + H+ + NADH  (cytosol)
   Genes: SA32_RS17435
   MetaNetX MNXR943

4. Acetyl-CoA:butyrate-CoA transferase, reversible (BUTCTr), EC 2.8.3.8
   Acetate + Butanoyl-CoA <=> Acetyl-CoA + Butyrate  (cytosol)
   Genes: SA32_RS20665 and SA32_RS20665
   MetaNetX MNXR980

5. Glutaconyl-1-CoA carboxy-lyase (GLUTACCOACL)
   Glutaconoyl-CoA <=> crotonoyl-CoA(4-) + CO2  (cytosol)
   Genes: WP_001180858.1

6. acyl-CoA dehydrogenase (butanoyl-CoA) (ACOAD1), EC 1.3.8.1
   crotonoyl-CoA(4-) + H+ + NADH <=> Butanoyl-CoA + NAD+  (cytosol)
   Genes: SA32_RS08425
   MetaNetX MNXR410

7. glutaryl-CoA dehydrogenase (GLUTCOADH2), EC 1.3.8.6
   FAD + glutaryl-CoA(5-) + H+ => crotonoyl-CoA(4-) + CO2 + FADH2  (cytosol)
   MetaNetX MNXR83034

8. succinate-semialdehyde dehydrogenase (NAD), reversible (SSALxr), EC 1.2.1.16, 1.2.1.24
   H2O + NAD+ + Succinic semialdehyde <=> 2 H+ + NADH + Succinate  (cytosol)
   Genes: SA32_RS20420 or WP_000450729.1
   MetaNetX MNXR4909

9. succinate-semialdehyde dehydrogenase (NADP), reversible (SSALyr), EC 1.2.1.16
   H2O + NADP+ + Succinic semialdehyde <=> 2 H+ + NADPH + Succinate  (cytosol)
   Genes: SA32_RS09070
   MetaNetX MNXR4910

Genes: SA32_RS16975, SA32_RS21890, SA32_RS20665, SA32_RS08425, SA32_RS17435, WP_001180858.1, SA32_RS20420, WP_000450729.1, SA32_RS09070